A KEGG organism pathway
Organism: Streptomyces sp. W1SF4
Derived from the reference map by orthology, which does not show that the pathway is active here.
Only part of this genome's gene assignments is listed here.

## Reactions
6-(Hydroxymethyl)-7,8-dihydropterin => 6-Hydroxymethyl-7,8-dihydropterin diphosphate. ATP + 6-(Hydroxymethyl)-7,8-dihydropterin <=> AMP + 6-Hydroxymethyl-7,8-dihydropterin diphosphate (R03503, EC 2.7.6.3). Catalysed by 2-amino-4-hydroxy-6-hydroxymethyldihydropteridine diphosphokinase: folK (D1J60_15825).
6-(Hydroxymethyl)-7,8-dihydropterin => Dihydropteroate. 6-(Hydroxymethyl)-7,8-dihydropterin + 4-Aminobenzoate <=> Dihydropteroate + H2O (R03066, EC 2.5.1.15). Catalysed by dihydropteroate synthase: folP (D1J60_15810).
6-Hydroxymethyl-7,8-dihydropterin diphosphate => Dihydropteroate. 6-Hydroxymethyl-7,8-dihydropterin diphosphate + 4-Aminobenzoate <=> Diphosphate + Dihydropteroate (R03067, EC 2.5.1.15). Catalysed by dihydropteroate synthase: folP.

This pathway is Folate biosynthesis - Streptomyces sp. W1SF4.
KEGG pathway stws00790
Class: Metabolism > Metabolism of cofactors and vitamins
